One subsystem of AGORA2 Roseburia nov ERR1204035, a genome-scale metabolic model of Roseburia nov ERR1204035, version 2.01: 5 reactions and 6 genes.

1. L,L-diaminopimelate aminotransferase, EC 2.6.1.83
   LL-2,6-Diaminoheptanedioate + 2-Oxoglutarate ⇌ L-glutamate + H2O + H+ + 2,3,4,5-Tetrahydrodipicolinate  (cytosol)
   Genes: ERR1204035.contigs.RAST.CDS.920
   MetaNetX MNXR33992

2. diaminopimelate epimerase, EC 5.1.1.7
   LL-2,6-Diaminoheptanedioate ⇌ meso-2,6-Diaminoheptanedioate  (cytosol)
   Genes: ERR1204035.contigs.RAST.CDS.2576 or ERR1204035.contigs.RAST.CDS.2661
   MetaNetX MNXR1432

3. diaminopimelate decarboxylase, EC 4.1.1.20
   meso-2,6-Diaminoheptanedioate + H+ → CO2 + L-lysine  (cytosol)
   Genes: ERR1204035.contigs.RAST.CDS.797
   MetaNetX MNXR1430

4. lysine decarboxylase, EC 4.1.1.18
   H+ + L-lysine → 1,5-Diaminopentane + CO2  (cytosol)
   Genes: ERR1204035.contigs.RAST.CDS.3693 or ERR1204035.contigs.RAST.CDS.729
   MetaNetX MNXR3346

5. L-2-Amino-6-oxopimelate conversion to 2,3,4,5-Tetrahydrodipicolinate (spontaneous)
   L-2-Amino-6-oxopimelate → H2O + H+ + 2,3,4,5-Tetrahydrodipicolinate  (cytosol)
   MetaNetX MNXR15641

Genes: ERR1204035.contigs.RAST.CDS.920, ERR1204035.contigs.RAST.CDS.797, ERR1204035.contigs.RAST.CDS.2576, ERR1204035.contigs.RAST.CDS.2661, ERR1204035.contigs.RAST.CDS.3693, ERR1204035.contigs.RAST.CDS.729

Subsystem: Lysine metabolism